methyl ketone biosynthesis (engineered) in an organism or community that the file does not name
Subsystem of Cecum.out.p_ctg.gfa.seq.fa.len.linear.fa.bin.852 (ParkinsonLab/ChickenGIT_modeling), a genome-scale metabolic model of an organism or community that the file does not name. It holds 30 reactions and 2 genes.

1. (S)-3-Hydroxybutanoyl-CoA:NAD+ oxidoreductase (rxn01451_c0), EC 1.1.1.35
   NAD + (S)-3-Hydroxybutyryl-CoA ⇌ H+ + NADH + Acetoacetyl-CoA  (cytosol)
   Genes: sequence_3_73706_74539

2. 3-Hydroxypropionyl-CoA hydro-lyase (rxn02181_c0), EC 4.2.1.116
   3-Hydroxypropanoyl-CoA ⇌ H2O + Acrylyl-CoA  (cytosol)

3. (S)-3-Hydroxydodecanoyl-CoA hydro-lyase (rxn02911_c0), EC 4.2.1.74
   (S)-3-Hydroxydodecanoyl-CoA ⇌ H2O + (2E)-Dodecenoyl-CoA  (cytosol)
   Genes: sequence_3_72547_73290

4. (S)-3-Hydroxyhexadecanoyl-CoA:NAD+ oxidoreductase (rxn03239_c0), EC 1.1.1.35
   NAD + (S)-3-Hydroxyhexadecanoyl-CoA ⇌ H+ + NADH + 3-Oxopalmitoyl-CoA  (cytosol)
   Genes: sequence_3_73706_74539

5. (S)-3-Hydroxyhexadecanoyl-CoA hydro-lyase (rxn03240_c0), EC 4.2.1.74
   (S)-3-Hydroxyhexadecanoyl-CoA ⇌ H2O + (2E)-Hexadecenoyl-CoA  (cytosol)
   Genes: sequence_3_72547_73290

6. (S)-3-Hydroxydodecanoyl-CoA:NAD+ oxidoreductase (rxn03242_c0), EC 1.1.1.35
   NAD + (S)-3-Hydroxydodecanoyl-CoA ⇌ H+ + NADH + 3-Oxododecanoyl-CoA  (cytosol)
   Genes: sequence_3_73706_74539

7. (S)-Hydroxydecanoyl-CoA:NAD+ oxidoreductase (rxn03244_c0), EC 1.1.1.35
   NAD + (S)-Hydroxydecanoyl-CoA ⇌ H+ + NADH + 3-Oxodecanoyl-CoA  (cytosol)
   Genes: sequence_3_73706_74539

8. (S)-Hydroxydecanoyl-CoA hydro-lyase (rxn03245_c0), EC 4.2.1.74
   (S)-Hydroxydecanoyl-CoA ⇌ H2O + (2E)-Decenoyl-CoA  (cytosol)
   Genes: sequence_3_72547_73290

9. (S)-Hydroxyoctanoyl-CoA:NAD+ oxidoreductase (rxn03246_c0), EC 1.1.1.35
   NAD + (S)-Hydroxyoctanoyl-CoA ⇌ H+ + NADH + 3-Oxooctanoyl-CoA  (cytosol)
   Genes: sequence_3_73706_74539

10. (S)-Hydroxyoctanoyl-CoA hydro-lyase (rxn03247_c0), EC 4.2.1.74
   (S)-Hydroxyoctanoyl-CoA ⇌ H2O + (2E)-Octenoyl-CoA  (cytosol)
   Genes: sequence_3_72547_73290

11. (S)-Hydroxyhexanoyl-CoA:NAD+ oxidoreductase (rxn03249_c0), EC 1.1.1.35
   NAD + (S)-Hydroxyhexanoyl-CoA ⇌ H+ + NADH + 3-Oxohexanoyl-CoA  (cytosol)
   Genes: sequence_3_73706_74539

12. (S)-Hydroxyhexanoyl-CoA hydro-lyase (rxn03250_c0), EC 4.2.1.74
   (S)-Hydroxyhexanoyl-CoA ⇌ H2O + (2E)-Hexenoyl-CoA  (cytosol)
   Genes: sequence_3_72547_73290

13. 3alpha,7alpha,24-trihydroxy-5beta-cholestanoyl-CoA:NAD+ oxidoreductase (rxn03287_c0), EC 1.1.1.35
   NAD + 3alpha,7alpha,24-Trihydroxy-5beta-cholestanoyl-CoA ⇌ H+ + NADH + 3alpha,7alpha-Dihydroxy-5beta-24-oxocholestanoyl-CoA  (cytosol)
   Genes: sequence_3_73706_74539

14. 3alpha,7alpha,12alpha,24-tetrahydroxy-5beta-cholestanoyl-CoA:NAD+ oxidoreductase (rxn03289_c0), EC 1.1.1.35
   NAD + 3alpha,7alpha,12alpha,24-Tetrahydroxy-5beta-cholestanoyl-CoA ⇌ H+ + NADH + 3alpha,7alpha,12alpha-Trihydroxy-5beta-24-oxocholestanoyl-CoA  (cytosol)
   Genes: sequence_3_73706_74539

15. 3alpha,7alpha,12alpha,24-tetrahydroxy-5beta-cholestanoyl-CoA:NAD+ oxidoreductase (rxn15495_c0), EC 1.1.1.35
   NAD + (24R,25R)-3alpha,7alpha,12alpha,24-Tetrahydroxy-5beta-cholestan-26- oyl-CoA ⇌ H+ + NADH + 3alpha,7alpha,12alpha-Trihydroxy-5beta-24-oxocholestanoyl-CoA  (cytosol)
   Genes: sequence_3_73706_74539

16. (3S)-3-Hydroxyacyl-CoA:NAD+ oxidoreductase (rxn03860_c0), EC 1.1.1.35
   NAD + (Hydroxymethylphenyl)succinyl-CoA ⇌ H+ + NADH + Benzoylsuccinyl-CoA  (cytosol)
   Genes: sequence_3_73706_74539

17. (S)-3-hydroxyacyl-CoA:NAD+ oxidoreductase (rxn04750_c0), EC 1.1.1.35
   H+ + NADH + 3-Oxoadipyl-CoA → NAD + (3S)-3-Hydroxyadipyl-CoA  (cytosol)
   Genes: sequence_3_73706_74539

18. (3S)-3-Hydroxyacyl-CoA:NAD+ oxidoreductase (rxn06037_c0), EC 1.1.1.35
   NAD + (S)-3-Hydroxyacyl-CoA ⇌ H+ + NADH + 3-Oxoacyl-CoA  (cytosol)
   Genes: sequence_3_73706_74539

19. (3S)-3-Hydroxyacyl-CoA hydro-lyase (rxn06216_c0), EC 4.2.1.74
   (S)-3-Hydroxyacyl-CoA ⇌ H2O + trans-2-Enoyl-CoA  (cytosol)
   Genes: sequence_3_72547_73290

20. (S)-3-Hydroxytetradecanoyl-CoA:NAD+ oxidoreductase (rxn06777_c0), EC 1.1.1.35
   H+ + NADH + 3-Oxotetradecanoyl-CoA → NAD + (S)-3-Hydroxytetradecanoyl-CoA  (cytosol)
   Genes: sequence_3_73706_74539

21. (S)-3-Hydroxytetradecanoyl-CoA hydro-lyase (rxn03241_c0), EC 4.2.1.74
   (S)-3-Hydroxytetradecanoyl-CoA ⇌ H2O + (2E)-Tetradecenoyl-CoA  (cytosol)
   Genes: sequence_3_72547_73290

22. rxn07679 (rxn07679_c0), EC 4.2.1.74
   3-Hydroxy-OPC8-CoA ⇌ H2O + trans-2-Enoyl-OPC8-CoA  (cytosol)
   Genes: sequence_3_72547_73290

23. rxn07680 (rxn07680_c0), EC 1.1.1.35
   NAD + 3-Hydroxy-OPC8-CoA ⇌ H+ + NADH + 3-Oxo-OPC8-CoA  (cytosol)
   Genes: sequence_3_73706_74539

24. rxn07683 (rxn07683_c0), EC 4.2.1.74
   3-Hydroxy-OPC6-CoA ⇌ H2O + trans-2-Enoyl-OPC6-CoA  (cytosol)
   Genes: sequence_3_72547_73290

25. rxn07684 (rxn07684_c0), EC 1.1.1.35
   NAD + 3-Hydroxy-OPC6-CoA ⇌ H+ + NADH + 3-Oxo-OPC6-CoA  (cytosol)
   Genes: sequence_3_73706_74539

26. rxn07687 (rxn07687_c0), EC 4.2.1.74
   3-Hydroxy-OPC4-CoA ⇌ H2O + trans-2-Enoyl-OPC4-CoA  (cytosol)
   Genes: sequence_3_72547_73290

27. rxn07688 (rxn07688_c0), EC 1.1.1.35
   NAD + 3-Hydroxy-OPC4-CoA ⇌ H+ + NADH + 3-Oxo-OPC4-CoA  (cytosol)
   Genes: sequence_3_73706_74539

28. 3-hydroxy-5-methylhex-4-enoyl-CoA:NAD+ oxidoreductase (rxn07883_c0), EC 1.1.1.35
   NAD + 3-Hydroxy-5-methylhex-4-enoyl-CoA ⇌ H+ + NADH + 5-Methyl-3-oxo-4-hexenoyl-CoA  (cytosol)
   Genes: sequence_3_73706_74539

29. 3-hydroxyacyl-CoA dehydrogenase (3-oxooctadecanoyl-CoA) (rxn08700_c0), EC 1.1.1.35
   NAD + (S)-3-Hydroxyoctadecanoyl-CoA → H+ + NADH + 3-Oxostearoyl-CoA  (cytosol)
   Genes: sequence_3_73706_74539

30. 3-Hydroxy-2-methylpropanoate:NAD+ oxidoreductase (rxn15510_c0), EC 1.1.1.35
   NAD + (2R)-3-hydroxy-2-methylpropanoate ⇌ H+ + NADH + (2S)-2-methyl-3-oxopropanoate  (cytosol)
   Genes: sequence_3_73706_74539